SRR9206021.asm1 (Gibbons-Lab/2021_microbiome_course_data): Folate Metabolism
Organism: an organism or community that the file does not name
18 reactions and 19 genes.
The model file names no subsystems; reactions are grouped by the subsystem or pathway that their identifiers have in BiGG, VMH, KEGG or MetaCyc, so a group may be only a fragment of its pathway.

reaction | equation | compartment | EC | gene rule | PMID
AKP1: Alkaline phosphatase  Dihydroneopterin | 2-Amino-4-hydroxy-6-(erythro-1,2,3-trihydroxypropyl)dihydropteridine triphosphate + 3 H2O -> Dihydroneopterin + 2 H+ + 3 Phosphate | cytosol | 3.1.3.1 | k141_127_72 or k141_97_62 | -
FOLR2: Folate reductase | Folate + NADPH + H+ -> 7,8-Dihydrofolate + NADP+ | cytosol | 1.5.1.3 | k141_138_16 | -
FTCD: Formimidoyltransferase cyclodeaminase reversible | 5-Formiminotetrahydrofolate + 2 H+ -> 5,10-Methenyltetrahydrofolate + Ammonium | cytosol | 4.3.1.4 | k141_116_14 | -
MTHFC: Methenyltetrahydrofolate cyclohydrolase | H2O + 5,10-Methenyltetrahydrofolate <-> 10-Formyltetrahydrofolate + H+ | cytosol | 1.5.1.15, 3.5.4.9 | k141_101_235 or k141_116_12 or k141_163_39 | -
FTHFD: Formyltetrahydrofolate deformylase | 10-Formyltetrahydrofolate + H2O -> Formate + H+ + 5,6,7,8-Tetrahydrofolate | cytosol | 3.5.1.10 | k141_65_28 | -
FTHFLi: Formate-tetrahydrofolate ligase | ATP + Formate + 5,6,7,8-Tetrahydrofolate -> 10-Formyltetrahydrofolate + ADP + Phosphate | cytosol | 6.3.4.3 | k141_101_235 or k141_163_39 | -
GLYCL: Glycine Cleavage System | Glycine + NAD+ + 5,6,7,8-Tetrahydrofolate -> CO2 + 5,10-Methylenetetrahydrofolate + NADH + Ammonium | cytosol | 1.4.4.2, 1.8.1.4, 2.1.2.10 | k141_45_36 or (k141_162_147 and k141_42_26 and k141_45_36 and k141_7_18) | -
MTHFD: Methylenetetrahydrofolate dehydrogenase (NADP) | 5,10-Methylenetetrahydrofolate + NADP+ <-> 5,10-Methenyltetrahydrofolate + NADPH | cytosol | 1.5.1.5 | k141_101_235 or k141_163_39 | -
MTHFC_1: Methenyltetrahydrofolate cyclohydrolase | H2O + 5,10-Methenyltetrahydrofolate -> 10-Formyltetrahydrofolate + H+ | cytosol | 1.5.1.15, 3.5.4.9 | k141_101_235 | -
THFAT: Tetrahydrofolate aminomethyltransferase | H2O + 5,10-Methenyltetrahydrofolate -> 5-Formyltetrahydrofolate + H+ | cytosol | 2.1.2.10 | k141_163_40 | -
FOMETRi: Aminomethyltransferase | 5-Formyltetrahydrofolate + H+ -> H2O + 5,10-Methenyltetrahydrofolate | cytosol | 2.1.2.10 | k141_7_18 | -
FTHFCL: 5 formethyltetrahydrofolate cyclo ligase | 5-Formyltetrahydrofolate + ATP -> ADP + 5,10-Methenyltetrahydrofolate + Phosphate | cytosol | 6.3.3.2 | k141_119_29 | -
GLUFT: 5-Formyltetrahydrofolate | 5-Formyltetrahydrofolate + L-Glutamate -> N-Formyl-L-glutamate + 5,6,7,8-Tetrahydrofolate | cytosol | 2.1.2.5 | k141_116_14 | -
MTHFD2i: Methylenetetrahydrofolate dehydrogenase  NAD | 5,10-Methylenetetrahydrofolate + NAD+ -> 5,10-Methenyltetrahydrofolate + NADH | cytosol | 1.5.1.15 | k141_101_235 | -
MTHFR2: 5,10-methylenetetrahydrofolate reductase (NADH) | 2 H+ + 5,10-Methylenetetrahydrofolate + NADH -> 5-Methyltetrahydrofolate + NAD+ | cytosol | 1.5.1.20 | k141_127_256 | -
MTHFR3: 5 10 methylenetetrahydrofolatereductase  NADPH | 2 H+ + 5,10-Methylenetetrahydrofolate + NADPH -> 5-Methyltetrahydrofolate + NADP+ | cytosol | 1.5.1.20 | k141_127_256 or k141_76_64 | -
HPPK: 2-amino-4-hydroxy-6-hydroxymethyldihydropteridine diphosphokinase | 2 Amino 4 hydroxy 6 hydroxymethyl 7 8 dihydropteridine + ATP -> 2 Amino 4 hydroxy 6 hydroxymethyl 7 8 dihydropteridine diphosphate + AMP + H+ | cytosol | - | k141_127_29 or k141_139_15 or k141_42_4 | -
FOLD3: Dihydropteroate synthase | 2 Amino 4 hydroxy 6 hydroxymethyl 7 8 dihydropteridine diphosphate + 4-Aminobenzoate -> Dihydropteroate + Diphosphate | cytosol | 2.5.1.15 | k141_127_29 | -